One subsystem of Path2Models BMID000000141427, a genome-scale metabolic model of Chlorobium tepidum (strain ATCC 49652 / DSM 12025 / TLS): 2 reactions and 2 genes.
The model assigns no subsystems; reactions are grouped by the KEGG pathway of their KEGG reaction, so a group may be only a fragment of its pathway. Arrows are two-way because the pipeline did not curate directions.

- H(+) + NADH(2-) + acetyl-CoA(4-) <-> CoA + acetaldehyde + NAD(+) in the intracellular. acetaldehyde:NAD+ oxidoreductase (CoA-acetylating) (EC 1.2.1.10), encoded by MetaCyc_GHN0_1612_MONOMER or MetaCyc_GHN0_1926_MONOMER.
- H(+) + (3E)-2-oxohex-3-enedioate <-> CO(2) + 2-Hydroxy-2,4-pentadienoate in the intracellular. 4-Oxalocrotonate carboxy-lyase (EC 4.1.1.77), no gene assigned.

Genes: MetaCyc_GHN0_1612_MONOMER, MetaCyc_GHN0_1926_MONOMER

Subsystem: Dioxin degradation